Methane metabolism in an organism or community that the file does not name
Subsystem of iNovo_hypo_demeth_2022 (GLBRC/iNovo), a genome-scale metabolic model of an organism or community that the file does not name. It holds 3 reactions and 4 genes.
The model file names no subsystems; reactions are grouped by the subsystem or pathway that their identifiers have in BiGG, VMH, KEGG or MetaCyc, so a group may be only a fragment of its pathway.

1. S-formylglutathione hydrolase (R00527)
   S-Formylglutathione + water -> Formate + Glutathione  (cytosol)
   Genes: SARO_RS14815
   KEGG R00527

2. S-hydroxymethylglutathione formaldehyde-lyase (R06982)
   Glutathione + formaldehyde <-> S-(Hydroxymethyl)glutathione  (cytosol)
   Genes: unknown gene
   KEGG R06982

3. S-hydroxymethylglutathione dehydrogenase (R06983)
   S-(Hydroxymethyl)glutathione + NAD+ -> S-Formylglutathione + NADH + H+  (cytosol)
   Genes: SARO_RS04375 or SARO_RS04970 or SARO_RS19270
   KEGG R06983